# Metabolic pathways - Brachyspira hyodysenteriae JR80 (part 2 of 3)
KEGG pathway bhyj01100
Organism: Brachyspira hyodysenteriae JR80 (Prokaryotes > Bacteria > Spirochaetota > Brachyspira)
Genes are placed on KEGG's reference pathway by orthology. The organism may not use every step.
Only part of this genome's gene assignments is listed here.

Shikimate pathway, phosphoenolpyruvate + erythrose-4P => chorismate (module M00022, partly present):
(6) Shikimate 3-phosphate <=> 5-O-(1-Carboxyvinyl)-3-phosphoshikimate. Phosphoenolpyruvate + Shikimate 3-phosphate <=> Orthophosphate + 5-O-(1-Carboxyvinyl)-3-phosphoshikimate (R03460, EC 2.5.1.19). Catalysed by 3-phosphoshikimate 1-carboxyvinyltransferase: aroA (JR80WH_000569).
(7) 5-O-(1-Carboxyvinyl)-3-phosphoshikimate <=> Chorismate. 5-O-(1-Carboxyvinyl)-3-phosphoshikimate <=> Chorismate + Orthophosphate (R01714, EC 4.2.3.5). Catalysed by chorismate synthase: aroC (JR80WH_001175).

C5 isoprenoid biosynthesis, non-mevalonate pathway (module M00096, partly present):
(1) D-Glyceraldehyde 3-phosphate + Pyruvate <=> 1-Deoxy-D-xylulose 5-phosphate. Reaction R05636.
(2) 1-Deoxy-D-xylulose 5-phosphate <=> 2-C-Methyl-D-erythritol 4-phosphate. 2-C-Methyl-D-erythritol 4-phosphate + NADP+ <=> 1-Deoxy-D-xylulose 5-phosphate + NADPH + H+ (R05688, EC 1.1.1.267). Catalysed by 1-deoxy-D-xylulose-5-phosphate reductoisomerase: dxr (JR80WH_000228).
(3) 2-C-Methyl-D-erythritol 4-phosphate <=> 4-(Cytidine 5'-diphospho)-2-C-methyl-D-erythritol. Reaction R05633.
(4) 4-(Cytidine 5'-diphospho)-2-C-methyl-D-erythritol <=> 2-Phospho-4-(cytidine 5'-diphospho)-2-C-methyl-D-erythritol. 4-(Cytidine 5'-diphospho)-2-C-methyl-D-erythritol + ATP <=> 2-Phospho-4-(cytidine 5'-diphospho)-2-C-methyl-D-erythritol + ADP (R05634, EC 2.7.1.148). Catalysed by 4-diphosphocytidyl-2-C-methyl-D-erythritol kinase: ispE (JR80WH_001990).
(5) 2-Phospho-4-(cytidine 5'-diphospho)-2-C-methyl-D-erythritol <=> 2-C-Methyl-D-erythritol 2,4-cyclodiphosphate. 2-Phospho-4-(cytidine 5'-diphospho)-2-C-methyl-D-erythritol <=> 2-C-Methyl-D-erythritol 2,4-cyclodiphosphate + CMP (R05637, EC 4.6.1.12). Catalysed by 2-C-methyl-D-erythritol 2,4-cyclodiphosphate synthase: ispF (JR80WH_001059).
(6) 2-C-Methyl-D-erythritol 2,4-cyclodiphosphate <=> 1-Hydroxy-2-methyl-2-butenyl 4-diphosphate. 2-C-Methyl-D-erythritol 2,4-cyclodiphosphate + 2 Reduced ferredoxin <=> 1-Hydroxy-2-methyl-2-butenyl 4-diphosphate + H2O + 2 Oxidized ferredoxin (R08689, EC 1.17.7.1). Catalysed by (E)-4-hydroxy-3-methylbut-2-enyl-diphosphate synthase: ispG (JR80WH_000922). Alternatively: 1-Hydroxy-2-methyl-2-butenyl 4-diphosphate + H2O + Oxidized flavodoxin <=> 2-C-Methyl-D-erythritol 2,4-cyclodiphosphate + Reduced flavodoxin (R10859, EC 1.17.7.3). Catalysed by (E)-4-hydroxy-3-methylbut-2-enyl-diphosphate synthase: ispG.
(7) 1-Hydroxy-2-methyl-2-butenyl 4-diphosphate <=> Isopentenyl diphosphate. Reaction R05884.
(8) Isopentenyl diphosphate <=> Dimethylallyl diphosphate. Reaction R01123.

Urea cycle (module M00029, partly present):
(1) Ammonia <=> Carbamoyl phosphate. Reaction R00149.
(2) Carbamoyl phosphate + L-Ornithine <=> L-Citrulline. Carbamoyl phosphate + L-Ornithine <=> Orthophosphate + L-Citrulline (R01398, EC 2.1.3.3). Catalysed by ornithine carbamoyltransferase: argF (JR80WH_001255).
(3) L-Citrulline + L-Aspartate <=> N-(L-Arginino)succinate. Reaction R01954.
(4) N-(L-Arginino)succinate <=> L-Arginine + Fumarate. N-(L-Arginino)succinate <=> Fumarate + L-Arginine (R01086, EC 4.3.2.1). Catalysed by argininosuccinate lyase: argH (JR80WH_001253).
(5) L-Arginine <=> L-Ornithine + Urea. L-Arginine + H2O <=> L-Ornithine + Urea (R00551, EC 3.5.3.1). Catalysed by arginase: JR80WH_001775.

Guanine ribonucleotide biosynthesis, IMP => GDP,GTP (module M00050, partly present):
(1) IMP <=> Xanthosine 5'-phosphate. Reaction R01130.
(2) Xanthosine 5'-phosphate <=> GMP. ATP + Xanthosine 5'-phosphate + Ammonia <=> AMP + Diphosphate + GMP (R01230, EC 6.3.5.2). Catalysed by GMP synthase (glutamine-hydrolysing): guaA (JR80WH_002381). Alternatively: ATP + Xanthosine 5'-phosphate + L-Glutamine + H2O <=> AMP + Diphosphate + GMP + L-Glutamate (R01231, EC 6.3.5.2). Catalysed by GMP synthase (glutamine-hydrolysing): guaA.
(3) GMP <=> GDP. ATP + GMP <=> ADP + GDP (R00332, EC 2.7.4.8). Catalysed by guanylate kinase: gmk (JR80WH_000446).
(4) GDP <=> GTP. Reaction R00330.

Biotin biosynthesis, pimeloyl-ACP/CoA => biotin (module M00123, partly present):
(1) Pimeloyl-[acyl-carrier protein] <=> 8-Amino-7-oxononanoate. Reaction R10124.
(2) New starting compound: Pimeloyl-CoA <=> 8-Amino-7-oxononanoate. Reaction R03210.
(3) 8-Amino-7-oxononanoate <=> 7,8-Diaminononanoate. S-Adenosyl-L-methionine + 8-Amino-7-oxononanoate <=> S-Adenosyl-4-methylthio-2-oxobutanoate + 7,8-Diaminononanoate (R03231, EC 2.6.1.62). Catalysed by adenosylmethionine---8-amino-7-oxononanoate aminotransferase: bioA (JR80WH_001880).
(4) 7,8-Diaminononanoate <=> Dethiobiotin. ATP + 7,8-Diaminononanoate + CO2 <=> ADP + Orthophosphate + Dethiobiotin (R03182, EC 6.3.3.3). Catalysed by dethiobiotin synthetase: JR80WH_000902.
(5) Dethiobiotin <=> Biotin. Dethiobiotin + Sulfur donor + 2 S-Adenosyl-L-methionine + 2 e- + 2 H+ <=> Biotin + 2 L-Methionine + 2 5'-Deoxyadenosine (R01078, EC 2.8.1.6). Catalysed by biotin synthase: bioB (JR80WH_001882), hydE (JR80WH_002515).

Serine biosynthesis, glycerate-3P => serine (module M00020, partly present):
(1) 3-Phospho-D-glycerate <=> 3-Phosphonooxypyruvate. 3-Phospho-D-glycerate + NAD+ <=> 3-Phosphonooxypyruvate + NADH + H+ (R01513, EC 1.1.1.95). Catalysed by D-3-phosphoglycerate dehydrogenase / 2-oxoglutarate reductase: serA (JR80WH_000343).
(2) 3-Phosphonooxypyruvate <=> O-Phospho-L-serine. Reaction R04173.
(3) O-Phospho-L-serine <=> L-Serine. O-Phospho-L-serine + H2O <=> L-Serine + Orthophosphate (R00582, EC 3.1.3.3). Catalysed by phosphoserine phosphatase: serB (JR80WH_000342).

Adenine ribonucleotide biosynthesis, IMP => ADP,ATP (module M00049, partly present):
(1) IMP <=> N6-(1,2-Dicarboxyethyl)-AMP. Reaction R01135.
(2) N6-(1,2-Dicarboxyethyl)-AMP <=> AMP. N6-(1,2-Dicarboxyethyl)-AMP <=> Fumarate + AMP (R01083, EC 4.3.2.2). Catalysed by adenylosuccinate lyase: purB.
(3) AMP <=> ADP. ATP + AMP <=> 2 ADP (R00127, EC 2.7.4.3). Catalysed by adenylate kinase: JR80WH_000718.
(4) ADP <=> ATP. Reaction R00331.

Guanine ribonucleotide degradation, GMP => Urate (module M00959, partly present):
(1) GMP <=> Guanosine. GMP + H2O <=> Guanosine + Orthophosphate (R01227, EC 3.1.3.5). Catalysed by 5'-nucleotidase / UDP-sugar diphosphatase: JR80WH_000783.
(2) Guanosine <=> Guanine. Guanosine + Orthophosphate <=> Guanine + alpha-D-Ribose 1-phosphate (R02147, EC 2.4.2.1). Catalysed by purine-nucleoside phosphorylase: deoD (JR80WH_000359).
(3) Guanine <=> Xanthine. Reaction R01676.
(4) Xanthine <=> Urate. Reaction R02103 or R02107.

Further reactions:
Crotonoyl-CoA <=> (S)-3-Hydroxybutanoyl-CoA. (S)-3-Hydroxybutanoyl-CoA <=> Crotonoyl-CoA + H2O (R03026, EC 4.2.1.150). Catalysed by short-chain-enoyl-CoA hydratase: JR80WH_002573.
Acetyl-CoA <=> Pyruvate. 2 Reduced ferredoxin + Acetyl-CoA + CO2 + 2 H+ <=> 2 Oxidized ferredoxin + Pyruvate + CoA (R01196, EC 1.2.7.1, 1.2.7.11). Catalysed by pyruvate ferredoxin oxidoreductase alpha subunit: JR80WH_001754; 2-oxoglutarate/2-oxoacid ferredoxin oxidoreductase subunit beta: JR80WH_001762.
Succinyl-CoA <=> 2-Oxoglutarate. 2 Reduced ferredoxin + Succinyl-CoA + CO2 + 2 H+ <=> 2 Oxidized ferredoxin + 2-Oxoglutarate + CoA (R01197, EC 1.2.7.11, 1.2.7.3). Catalysed by 2-oxoglutarate/2-oxoacid ferredoxin oxidoreductase subunit beta: JR80WH_001762.
2-Oxoglutarate <=> L-Glutamate. L-Glutamate + NADP+ + H2O <=> 2-Oxoglutarate + Ammonia + NADPH + H+ (R00248, EC 1.4.1.13, 1.4.1.4). Catalysed by glutamate dehydrogenase (NADP+): gdhA (JR80WH_002602); glutamate synthase (NADPH) small chain: gltA (JR80WH_000988).
D-Fructose 1,6-bisphosphate <=> D-Fructose 6-phosphate. D-Fructose 1,6-bisphosphate + H2O <=> D-Fructose 6-phosphate + Orthophosphate (R00762, EC 3.1.3.11). Catalysed by fructose-1,6-bisphosphatase III: JR80WH_001476.
L-Methionine <=> S-Adenosyl-L-methionine. Orthophosphate + Diphosphate + S-Adenosyl-L-methionine <=> ATP + L-Methionine + H2O (R00177, EC 2.5.1.6). Catalysed by S-adenosylmethionine synthetase: metK (JR80WH_002223).
5-Methylthio-D-ribose <=> S-Methyl-5-thio-D-ribose 1-phosphate. ATP + 5-Methylthio-D-ribose <=> ADP + S-Methyl-5-thio-D-ribose 1-phosphate (R04143, EC 2.7.1.100). Catalysed by 5-methylthioribose kinase: mtnK (JR80WH_000714), mtnK (JR80WH_002294).
S-Methyl-5-thio-D-ribose 1-phosphate <=> S-Methyl-5-thio-D-ribulose 1-phosphate (R04420, EC 5.3.1.23). Catalysed by methylthioribose-1-phosphate isomerase: JR80WH_002295.
Glycine <=> L-Serine. 5,10-Methylenetetrahydrofolate + Glycine + H2O <=> Tetrahydrofolate + L-Serine (R00945, EC 2.1.2.1). Catalysed by glycine hydroxymethyltransferase: glyA (JR80WH_002187).
UDP-N-acetyl-alpha-D-glucosamine <=> UDP-3-O-(3-hydroxytetradecanoyl)-N-acetylglucosamine. (3R)-3-Hydroxytetradecanoyl-[acyl-carrier protein] + UDP-N-acetyl-alpha-D-glucosamine <=> Acyl-carrier protein + UDP-3-O-(3-hydroxytetradecanoyl)-N-acetylglucosamine (R04567, EC 2.3.1.129). Catalysed by UDP-N-acetylglucosamine acyltransferase: lpxA (JR80WH_001973).
UDP-3-O-(3-hydroxytetradecanoyl)-N-acetylglucosamine <=> UDP-3-O-(3-hydroxytetradecanoyl)-D-glucosamine. UDP-3-O-(3-hydroxytetradecanoyl)-N-acetylglucosamine + H2O <=> UDP-3-O-(3-hydroxytetradecanoyl)-D-glucosamine + Acetate (R04587, EC 3.5.1.108). Catalysed by UDP-3-O-[3-hydroxymyristoyl] N-acetylglucosamine deacetylase: lpxC (JR80WH_001029).
UDP-3-O-(3-hydroxytetradecanoyl)-D-glucosamine <=> UDP-2,3-bis(3-hydroxytetradecanoyl)glucosamine. UDP-3-O-(3-hydroxytetradecanoyl)-D-glucosamine + (3R)-3-Hydroxytetradecanoyl-[acyl-carrier protein] <=> UDP-2,3-bis(3-hydroxytetradecanoyl)glucosamine + Acyl-carrier protein (R04550, EC 2.3.1.191). Catalysed by UDP-3-O-[3-hydroxymyristoyl] glucosamine N-acyltransferase: lpxD (JR80WH_001141).
UDP-2,3-bis(3-hydroxytetradecanoyl)glucosamine + Lipid X <=> Lipid A disaccharide. UDP-2,3-bis(3-hydroxytetradecanoyl)glucosamine + Lipid X <=> UDP + Lipid A disaccharide (R04606, EC 2.4.1.182). Catalysed by lipid-A-disaccharide synthase: lpxB (JR80WH_001972).
L-Glutamate <=> L-Glutamyl-tRNA(Glu). tRNA(Glu) + L-Glutamate + ATP <=> L-Glutamyl-tRNA(Glu) + Diphosphate + AMP (R05578, EC 6.1.1.24). Catalysed by nondiscriminating glutamyl-tRNA synthetase: gltX (JR80WH_000447).
Protoporphyrin <=> Heme. Protoporphyrin + Fe2+ <=> Heme + 2 H+ (R00310, EC 4.98.1.1). Catalysed by protoporphyrin/coproporphyrin ferrochelatase: hemH (JR80WH_000689).
2-Phosphoglycolate <=> Glycolate. 2-Phosphoglycolate + H2O <=> Glycolate + Orthophosphate (R01334, EC 3.1.3.18). Catalysed by phosphoglycolate phosphatase: JR80WH_000616.
Malonyl-[acp] methyl ester <=> 3-Ketoglutaryl-[acp] methyl ester. Malonyl-[acp] methyl ester + Malonyl-[acyl-carrier protein] <=> 3-Ketoglutaryl-[acp] methyl ester + CO2 + Acyl-carrier protein (R10115, EC 2.3.1.179). Catalysed by 3-oxoacyl-[acyl-carrier-protein] synthase II: fabF.
3-Hydroxyglutaryl-[acp] methyl ester <=> Enoylglutaryl-[acp] methyl ester. 3-Hydroxyglutaryl-[acp] methyl ester <=> Enoylglutaryl-[acp] methyl ester + H2O (R10117, EC 4.2.1.59). Catalysed by 3-hydroxyacyl-[acyl-carrier-protein] dehydratase: fabZ.
Glutaryl-[acp] methyl ester <=> 3-Ketopimeloyl-[acp] methyl ester. Glutaryl-[acp] methyl ester + Malonyl-[acyl-carrier protein] <=> 3-Ketopimeloyl-[acp] methyl ester + CO2 + Acyl-carrier protein (R10119, EC 2.3.1.179). Catalysed by 3-oxoacyl-[acyl-carrier-protein] synthase II: fabF.
3-Hydroxypimeloyl-[acp] methyl ester <=> Enoylpimeloyl-[acp] methyl ester. 3-Hydroxypimeloyl-[acp] methyl ester <=> Enoylpimeloyl-[acp] methyl ester + H2O (R10121, EC 4.2.1.59). Catalysed by 3-hydroxyacyl-[acyl-carrier-protein] dehydratase: fabZ.
GTP <=> 2,5-Diamino-6-(5-phospho-D-ribosylamino)pyrimidin-4(3H)-one. GTP + 4 H2O <=> Formate + 2,5-Diamino-6-(5-phospho-D-ribosylamino)pyrimidin-4(3H)-one + 2 Orthophosphate (R00425, EC 3.5.4.25). Catalysed by 3,4-dihydroxy 2-butanone 4-phosphate synthase / GTP cyclohydrolase II: JR80WH_001848.
2,5-Diamino-6-(5-phospho-D-ribosylamino)pyrimidin-4(3H)-one <=> 5-Amino-6-(5'-phosphoribosylamino)uracil. 2,5-Diamino-6-(5-phospho-D-ribosylamino)pyrimidin-4(3H)-one + H2O <=> 5-Amino-6-(5'-phosphoribosylamino)uracil + Ammonia (R03459, EC 3.5.4.26). Catalysed by diaminohydroxyphosphoribosylaminopyrimidine deaminase / 5-amino-6-(5-phosphoribosylamino)uracil reductase: ribD (JR80WH_001846).
5-Amino-6-(5'-phosphoribosylamino)uracil <=> 5-Amino-6-(5'-phospho-D-ribitylamino)uracil. 5-Amino-6-(5'-phospho-D-ribitylamino)uracil + NADP+ <=> 5-Amino-6-(5'-phosphoribosylamino)uracil + NADPH + H+ (R03458, EC 1.1.1.193). Catalysed by diaminohydroxyphosphoribosylaminopyrimidine deaminase / 5-amino-6-(5-phosphoribosylamino)uracil reductase: ribD.
D-Ribulose 5-phosphate <=> L-3,4-Dihydroxybutan-2-one 4-phosphate. D-Ribulose 5-phosphate <=> L-3,4-Dihydroxybutan-2-one 4-phosphate + Formate (R07281, EC 4.1.99.12). Catalysed by 3,4-dihydroxy 2-butanone 4-phosphate synthase / GTP cyclohydrolase II: JR80WH_001848.
5-Amino-6-(1-D-ribitylamino)uracil + L-3,4-Dihydroxybutan-2-one 4-phosphate <=> 6,7-Dimethyl-8-(D-ribityl)lumazine. 5-Amino-6-(1-D-ribitylamino)uracil + L-3,4-Dihydroxybutan-2-one 4-phosphate <=> 6,7-Dimethyl-8-(D-ribityl)lumazine + 2 H2O + Orthophosphate (R04457, EC 2.5.1.78). Catalysed by 6,7-dimethyl-8-ribityllumazine synthase: ribE (JR80WH_001850).
L-Tyrosine <=> Iminoglycine. L-Tyrosine + S-Adenosyl-L-methionine + Reduced acceptor <=> Iminoglycine + 4-Cresol + 5'-Deoxyadenosine + L-Methionine + Acceptor (R10246, EC 4.1.99.19). Catalysed by 2-iminoacetate synthase: hydG (JR80WH_002513).
4-Amino-5-hydroxymethyl-2-methylpyrimidine diphosphate + 2-(2-Carboxy-4-methylthiazol-5-yl)ethyl phosphate <=> Thiamin monophosphate. 4-Amino-5-hydroxymethyl-2-methylpyrimidine diphosphate + 2-(2-Carboxy-4-methylthiazol-5-yl)ethyl phosphate <=> Thiamin monophosphate + Diphosphate + CO2 (R10712, EC 2.5.1.3). Catalysed by thiamine-phosphate pyrophosphorylase: thiE.
Thiamin monophosphate <=> Thiamin diphosphate. ATP + Thiamin monophosphate <=> ADP + Thiamin diphosphate (R00617, EC 2.7.4.16). Catalysed by thiamine-monophosphate kinase: thiL (JR80WH_001434).
beta-D-Glucuronoside <=> D-Glucuronate. H2O + beta-D-Glucuronoside <=> D-Glucuronate + Alcohol (R01478, EC 3.2.1.31). Catalysed by beta-glucuronidase: uidA (JR80WH_002055).
D-Xylulose <=> D-Xylulose 5-phosphate. ATP + D-Xylulose <=> ADP + D-Xylulose 5-phosphate (R01639, EC 2.7.1.17). Catalysed by xylulokinase: xylB (JR80WH_001877).
L-Homoserine <=> O-Succinyl-L-homoserine. Succinyl-CoA + L-Homoserine <=> CoA + O-Succinyl-L-homoserine (R01777, EC 2.3.1.46). Catalysed by homoserine O-acetyltransferase/O-succinyltransferase: JR80WH_001272.
L-Homoserine <=> O-Phospho-L-homoserine. ATP + L-Homoserine <=> ADP + O-Phospho-L-homoserine (R01771, EC 2.7.1.39). Catalysed by homoserine kinase: thrB (JR80WH_000385).
L-Cystathionine <=> L-Homocysteine. L-Cystathionine + H2O <=> L-Homocysteine + Ammonia + Pyruvate (R01286, EC 4.4.1.13). Catalysed by cysteine-S-conjugate beta-lyase: JR80WH_000608.
(GlcA)2 (GlcNAc)1 (S)1 <=> (GlcA)1 (GlcNAc)1 (S)1. G13040 + H2O <=> G09660 + D-Glucuronate (R07818, EC 3.2.1.31). Catalysed by beta-glucuronidase: uidA.
Coproporphyrin III <=> Fe-coproporphyrin III. Fe-coproporphyrin III + 2 H+ <=> Coproporphyrin III + Fe2+ (R11329, EC 4.99.1.9). Catalysed by protoporphyrin/coproporphyrin ferrochelatase: hemH.
Nicotinate D-ribonucleotide <=> Deamino-NAD+. ATP + Nicotinate D-ribonucleotide <=> Diphosphate + Deamino-NAD+ (R03005, EC 2.7.7.18). Catalysed by nicotinate-nucleotide adenylyltransferase: nadD (JR80WH_000380).
Deamino-NAD+ <=> NAD+. ATP + Deamino-NAD+ + L-Glutamine + H2O <=> AMP + Diphosphate + NAD+ + L-Glutamate (R00257, EC 6.3.5.1). Catalysed by NAD+ synthase (glutamine-hydrolysing): nadE (JR80WH_000237).
D-Mannose 6-phosphate <=> D-Mannose 1-phosphate (R01818, EC 5.4.2.8). Catalysed by phosphomannomutase: glmM (JR80WH_002444).
Oxaloacetate <=> L-Aspartate. L-Aspartate + 2-Oxoglutarate <=> Oxaloacetate + L-Glutamate (R00355, EC 2.6.1.1). Catalysed by aspartate aminotransferase: JR80WH_000715.
N-Acetyl-L-glutamate <=> N-Acetyl-L-glutamate 5-phosphate. ATP + N-Acetyl-L-glutamate <=> ADP + N-Acetyl-L-glutamate 5-phosphate (R02649, EC 2.7.2.8). Catalysed by acetylglutamate kinase: argB (JR80WH_000324).
N-Acetyl-L-glutamate 5-phosphate <=> N-Acetyl-L-glutamate 5-semialdehyde. N-Acetyl-L-glutamate 5-semialdehyde + Orthophosphate + NADP+ <=> N-Acetyl-L-glutamate 5-phosphate + NADPH + H+ (R03443, EC 1.2.1.38). Catalysed by N-acetyl-gamma-glutamyl-phosphate reductase: argC (JR80WH_000322).
Pantetheine 4'-phosphate <=> Dephospho-CoA. ATP + Pantetheine 4'-phosphate <=> Diphosphate + Dephospho-CoA (R03035, EC 2.7.7.3). Catalysed by pantetheine-phosphate adenylyltransferase: coaD (JR80WH_000970).
Acetyl phosphate <=> Acetyl-CoA. Acetyl-CoA + Orthophosphate <=> CoA + Acetyl phosphate (R00230, EC 2.3.1.8). Catalysed by phosphate acetyltransferase: pta (JR80WH_000089).
IMP <=> Inosine. IMP + H2O <=> Inosine + Orthophosphate (R01126, EC 3.1.3.5). Catalysed by 5'-nucleotidase / UDP-sugar diphosphatase: JR80WH_000783.
AMP <=> Adenosine. AMP + H2O <=> Adenosine + Orthophosphate (R00183, EC 3.1.3.5). Catalysed by 5'-nucleotidase / UDP-sugar diphosphatase: JR80WH_000783.
Inosine <=> Hypoxanthine. Inosine + Orthophosphate <=> Hypoxanthine + alpha-D-Ribose 1-phosphate (R01863, EC 2.4.2.1). Catalysed by purine-nucleoside phosphorylase: deoD.
Thiamin monophosphate <=> Thiamine. Thiamin monophosphate + H2O <=> Thiamine + Orthophosphate (R02135, EC 3.1.3.100). Catalysed by ribosome biogenesis GTPase / thiamine phosphate phosphatase: rsgA (JR80WH_000823).
5,6-Dihydrouracil <=> 3-Ureidopropionate. 5,6-Dihydrouracil + H2O <=> 3-Ureidopropionate (R02269, EC 3.5.2.2). Catalysed by dihydropyrimidinase: hydA (JR80WH_002533).
(R)-5,6-Dihydrothymine <=> (R)-3-Ureidoisobutyrate. (R)-5,6-Dihydrothymine + H2O <=> (R)-3-Ureidoisobutyrate (R03055, EC 3.5.2.2). Catalysed by dihydropyrimidinase: hydA.
L-Glutamine <=> Carbamoyl phosphate. 2 ATP + L-Glutamine + HCO3- + H2O <=> 2 ADP + Orthophosphate + L-Glutamate + Carbamoyl phosphate (R00575, EC 6.3.5.5). Catalysed by carbamoyl-phosphate synthase large subunit: carB (JR80WH_002210); carbamoyl-phosphate synthase small subunit: carA (JR80WH_002211).
Carbamoyl phosphate <=> N-Carbamoyl-L-aspartate. Carbamoyl phosphate + L-Aspartate <=> Orthophosphate + N-Carbamoyl-L-aspartate (R01397, EC 2.1.3.2). Catalysed by aspartate carbamoyltransferase catalytic subunit: pyrB (JR80WH_002505).
Orotidine 5'-phosphate <=> UMP. Orotidine 5'-phosphate <=> UMP + CO2 (R00965, EC 4.1.1.23). Catalysed by orotidine-5'-phosphate decarboxylase: pyrF (JR80WH_002405).
4-Imidazolone-5-propanoate <=> N-Formimino-L-glutamate. 4-Imidazolone-5-propanoate + H2O <=> N-Formimino-L-glutamate (R02288, EC 3.5.2.7). Catalysed by imidazolonepropionase: hutI (JR80WH_000575).
L-Serine <=> O-Acetyl-L-serine. L-Serine + Acetyl-CoA <=> O-Acetyl-L-serine + CoA (R00586, EC 2.3.1.30). Catalysed by serine O-acetyltransferase: epsC (JR80WH_000301).
dUTP <=> dUMP. dUTP + H2O <=> dUMP + Diphosphate (R02100, EC 3.6.1.23). Catalysed by dUTP diphosphatase: dut (JR80WH_000205).
dTMP <=> dTDP. ATP + dTMP <=> ADP + dTDP (R02094, EC 2.7.4.9). Catalysed by dTMP kinase: tmk (JR80WH_001400).
Luteolin <=> Eriodictyol (R13069). Catalysed by flavone/flavonol reductase: JR80WH_002304.
Apigenin <=> Naringenin (R13066). Catalysed by flavone/flavonol reductase: JR80WH_002304.
D-Fructose 6-phosphate <=> D-Glucosamine 6-phosphate. L-Glutamine + D-Fructose 6-phosphate <=> L-Glutamate + D-Glucosamine 6-phosphate (R00768, EC 2.6.1.16). Catalysed by glutamine---fructose-6-phosphate transaminase (isomerizing): glmS (JR80WH_000904).
UDP-N-acetyl-alpha-D-glucosamine <=> UDP-N-acetyl-3-(1-carboxyvinyl)-D-glucosamine. Phosphoenolpyruvate + UDP-N-acetyl-alpha-D-glucosamine <=> UDP-N-acetyl-3-(1-carboxyvinyl)-D-glucosamine + Orthophosphate (R00660, EC 2.5.1.7). Catalysed by UDP-N-acetylglucosamine 1-carboxyvinyltransferase: murA (JR80WH_001498).
D-Glucuronate <=> D-Fructuronate (R01482, EC 5.3.1.12). Catalysed by glucuronate isomerase: uxaC (JR80WH_002051).
L-Tyrosine <=> 3-(4-Hydroxyphenyl)pyruvate. L-Tyrosine + 2-Oxoglutarate <=> 3-(4-Hydroxyphenyl)pyruvate + L-Glutamate (R00734, EC 2.6.1.1). Catalysed by aspartate aminotransferase: JR80WH_000715.
L-Aspartate <=> beta-Alanine. L-Aspartate <=> beta-Alanine + CO2 (R00489, EC 4.1.1.11). Catalysed by aspartate 1-decarboxylase: JR80WH_000788.
(R)-Pantoate + beta-Alanine <=> Pantothenate. ATP + (R)-Pantoate + beta-Alanine <=> AMP + Diphosphate + Pantothenate (R02473, EC 6.3.2.1). Catalysed by pantoate--beta-alanine ligase: panC (JR80WH_002000).
O-Phospho-L-homoserine <=> L-Threonine. O-Phospho-L-homoserine + H2O <=> L-Threonine + Orthophosphate (R01466, EC 4.2.3.1). Catalysed by threonine synthase: thrC (JR80WH_000386).
D-Galacturonate <=> D-Tagaturonate (R01983, EC 5.3.1.12). Catalysed by glucuronate isomerase: uxaC.
(8S)-3',8-Cyclo-7,8-dihydroguanosine 5'-triphosphate <=> Precursor Z. (8S)-3',8-Cyclo-7,8-dihydroguanosine 5'-triphosphate + H2O <=> Precursor Z + Diphosphate (R11372, EC 4.6.1.17). Catalysed by cyclic pyranopterin monophosphate synthase: moaC (JR80WH_000306).
8-Amino-7-(carboxyamino)nonanoate <=> Dethiobiotin. 8-Amino-7-(carboxyamino)nonanoate + ATP <=> Dethiobiotin + ADP + Orthophosphate (R12934, EC 6.3.3.3). Catalysed by dethiobiotin synthetase: JR80WH_000902.
D-Glucose 1-phosphate <=> CDP-glucose. CTP + D-Glucose 1-phosphate <=> Diphosphate + CDP-glucose (R00956, EC 2.7.7.33). Catalysed by glucose-1-phosphate cytidylyltransferase: rfbF (JR80WH_002692).
GDP-mannose <=> GDP-4-dehydro-6-deoxy-D-mannose. GDP-mannose <=> GDP-4-dehydro-6-deoxy-D-mannose + H2O (R00888, EC 4.2.1.47). Catalysed by GDPmannose 4,6-dehydratase: gmd (JR80WH_002606).
UMP <=> UDP. ATP + UMP <=> ADP + UDP (R00158, EC 2.7.4.22). Catalysed by uridylate kinase: pyrH (JR80WH_002648).
(R)-2-Methylmalate <=> 2-Methylmaleate. (R)-2-Methylmalate <=> 2-Methylmaleate + H2O (R03896, EC 4.2.1.35). Catalysed by 3-isopropylmalate/(R)-2-methylmalate dehydratase small subunit: leuD (JR80WH_000805).
2-Methylmaleate <=> D-erythro-3-Methylmalate. 2-Methylmaleate + H2O <=> D-erythro-3-Methylmalate (R03898, EC 4.2.1.35). Catalysed by 3-isopropylmalate/(R)-2-methylmalate dehydratase small subunit: leuD.
D-erythro-3-Methylmalate <=> 2-Oxobutanoate. 2-Oxobutanoate + CO2 + NADH + H+ <=> D-erythro-3-Methylmalate + NAD+ (R00994, EC 1.1.1.85). Catalysed by 3-isopropylmalate dehydrogenase: leuB (JR80WH_000804).
UDP-alpha-D-galactose <=> UDP-glucose. UDP-glucose <=> UDP-alpha-D-galactose (R00291, EC 5.1.3.2). Catalysed by UDP-glucose 4-epimerase: galE (JR80WH_001300).
(S)-1-Pyrroline-5-carboxylate <=> L-Proline. L-Proline + NAD+ <=> (S)-1-Pyrroline-5-carboxylate + NADH + H+ (R01248, EC 1.5.1.2). Catalysed by pyrroline-5-carboxylate reductase: proC.
Sedoheptulose 7-phosphate <=> D-glycero-alpha-D-manno-Heptose 7-phosphate (R09769, EC 5.3.1.28). Catalysed by D-sedoheptulose 7-phosphate isomerase: JR80WH_000081.
Phenylpyruvate <=> L-Phenylalanine. L-Phenylalanine + 2-Oxoglutarate <=> Phenylpyruvate + L-Glutamate (R00694, EC 2.6.1.1). Catalysed by aspartate aminotransferase: JR80WH_000715.
alpha-Isopropylmalate <=> 2-Isopropylmaleate + H2O (R03968, EC 4.2.1.33). Catalysed by 3-isopropylmalate/(R)-2-methylmalate dehydratase small subunit: leuD.
(2R,3S)-3-Isopropylmalate <=> 2-Isopropylmaleate + H2O (R04001, EC 4.2.1.33). Catalysed by 3-isopropylmalate/(R)-2-methylmalate dehydratase small subunit: leuD.
(2R,3S)-3-Isopropylmalate <=> (2S)-2-Isopropyl-3-oxosuccinate. (2R,3S)-3-Isopropylmalate + NAD+ <=> (2S)-2-Isopropyl-3-oxosuccinate + NADH + H+ (R04426, EC 1.1.1.85). Catalysed by 3-isopropylmalate dehydrogenase: leuB.
Starch <=> D-Glucose 1-phosphate. Starch + Orthophosphate <=> Amylose + D-Glucose 1-phosphate (R02111, EC 2.4.1.1). Catalysed by glycogen phosphorylase: glgP (JR80WH_002208).
D-Ribose 5-phosphate <=> 5-Phospho-alpha-D-ribose 1-diphosphate. ATP + D-Ribose 5-phosphate <=> AMP + 5-Phospho-alpha-D-ribose 1-diphosphate (R01049, EC 2.7.6.1). Catalysed by ribose-phosphate pyrophosphokinase: JR80WH_002298.
Malonyl-[acyl-carrier protein] + Hexadecanoyl-[acp] <=> 3-Oxostearoyl-[acp]. Hexadecanoyl-[acp] + Malonyl-[acyl-carrier protein] <=> 3-Oxostearoyl-[acp] + Acyl-carrier protein + CO2 (R07762, EC 2.3.1.179). Catalysed by 3-oxoacyl-[acyl-carrier-protein] synthase II: fabF.
(3R)-3-Hydroxyoctadecanoyl-[acyl-carrier protein] <=> (2E)-Octadecenoyl-[acp]. (3R)-3-Hydroxyoctadecanoyl-[acyl-carrier protein] <=> (2E)-Octadecenoyl-[acp] + H2O (R07764, EC 2.3.1.-, 4.2.1.-). Catalysed by 3-hydroxyacyl-[acyl-carrier-protein] dehydratase: fabZ.
